Pathway: Mismatch repair - Francisella tularensis subsp. holarctica PHIT-FT049
KEGG pathway fto03430
Organism: Francisella tularensis subsp. holarctica PHIT-FT049 (Prokaryotes > Bacteria > other Gammaproteobacteria > Francisella)
Projected from a reference pathway through KEGG orthologs, so not all of it need apply to this organism.
Class: Genetic Information Processing > Replication and repair

DNA mismatch repair (MMR) is a highly conserved biological pathway that plays a key role in maintaining genomic stability. MMR corrects DNA mismatches generated during DNA replication, thereby preventing mutations from becoming permanent in dividing cells. MMR also suppresses homologous recombination and was recently shown to play a role in DNA damage signaling. Defects in MMR are associated with genome-wide instability, predisposition to certain types of cancer including HNPCC, resistance to certain chemotherapeutic agents, and abnormalities in meiosis and sterility in mammalian systems. The Escherichia coli MMR pathway has been extensively studied and is well characterized. In E. coli, the mismatch-activated MutS-MutL-ATP complex licenses MutH to incise the nearest unmethylated GATC sequence. UvrD and an exonuclease generate a gap. This gap is filled by pol III and DNA ligase. The GATC sites are then methylated by Dam. Several human MMR proteins have been identified based on their homology to E. coli MMR proteins. These include human homologs of MutS and MutL. Although E. coli MutS and MutL proteins are homodimers, human MutS and MutL homologs are heterodimers. The role of hemimethylated dGATC sites as a signal for strand discrimination is not conserved from E. coli to human. Human MMR is presumed to be nick-directed in vivo, and is thought to discriminate daughter and template strands using a strand-specific nick.

## Genes
  X557_01575: DNA mismatch repair protein MutS [K03555]
  X557_08110: DNA mismatch repair protein [K03572]
  X557_08520: DNA helicase II [K03657; EC 5.6.2.4]
  X557_03995: exodeoxyribonuclease I [K01141; EC 3.1.11.1]
  X557_04045: exodeoxyribonuclease VII large subunit [K03601; EC 3.1.11.6]
  X557_04050: hypothetical protein [K03602; EC 3.1.11.6]
  X557_00080: single-stranded DNA-binding protein [K03111]
  X557_02540: DNA polymerase III subunit alpha [K02337; EC 2.7.7.7]
  X557_00010: DNA polymerase III subunit beta [K02338; EC 2.7.7.7]
  X557_09720: DNA polymerase III subunit delta [K02340; EC 2.7.7.7]
  X557_08250: DNA polymerase III subunit delta' [K02341; EC 2.7.7.7]
  X557_05225: DNA polymerase III subunit epsilon [K02342; EC 2.7.7.7]
  X557_01115: DNA polymerase III subunit chi [K02339; EC 2.7.7.7]
  ligA (X557_03615): NAD-dependent DNA ligase LigA [K01972; EC 6.5.1.2]
